AGORA2 Helicobacter pylori GAM264Ai: Citric acid cycle
Organism: Helicobacter pylori GAM264Ai
15 reactions and 18 genes.
Reactions are grouped by the subsystem they have in other AGORA2 strains.

reaction | equation | compartment | EC | gene rule | PMID
aconitase (half-reaction A, Citrate hydro-lyase) | Citrate ⇌ cis-Aconitate + H2O | cytoplasm | 4.2.1.3 | HMPREF1420_RS04575 | -
aconitase (half-reaction B, Isocitrate hydro-lyase) | cis-Aconitate + H2O ⇌ Isocitrate | cytoplasm | 4.2.1.3 | HMPREF1420_RS04575 | -
Isocitrate Dehydrogenase (NADP) | Isocitrate + NADP+ → 2-Oxoglutarate + CO2 + NADPH | cytoplasm | 1.1.1.42 | 1159048.3.1016_7.peg | -
2-oxoglutarate synthase (rev) | CO2 + Reduced ferredoxin + Succinyl-CoA ⇌ 2-Oxoglutarate + CoA + Oxidized ferredoxin + H+ | cytoplasm | 1.2.7.3 | 1159048.3.833_17.peg or 1159048.3.834_15.peg or 1159048.3.835_14.peg or 1159048.3.836_16.peg | -
Oxaloacetate synthase, reversible | Citrate + CoA + H+ ⇌ Acetyl-CoA + H2O + Oxaloacetate | cytoplasm | 2.3.3.1, 2.3.3.3, 4.1.3.7 | 1159048.3.1015.peg | -
(S)-Malate:FAD oxidoreductase | FAD + L-malate ⇌ FADH2 + Oxaloacetate | cytoplasm | 1.1.5.4 | HMPREF1420_RS02675 or WP_001956499.1 | -
ITP oxaloacetate carboxy lyase adding ITP phosphoenolpyruvate forming, irreversible | ITP(3-) + Oxaloacetate → CO2 + IDP(3-) + Phosphoenolpyruvate | cytoplasm | - | HMPREF1420_RS04265 or WP_001956749.1 | -
succinate dehyrdogenase | FADH2 + Ubiquinone-8 ⇌ FAD + Ubiquinol-8 | cytoplasm | 1.3.99.1 | HMPREF1420_RS10130 and HMPREF1420_RS10135 | -
fumarate reductase | Fumarate + Menaquinol 8 → Menaquinone 8 + Succinate | cytoplasm | 1.3.99.1 | 1159048.3.1577_22.peg or 1159048.3.1578_25.peg | -
Malate dehydrogenase (menaquinone 8 as acceptor) | L-malate + Menaquinone 8 → Menaquinol 8 + Oxaloacetate | cytoplasm | 1.1.5.4 | 1159048.3.51_40.peg | -
succinate dehydrogenase | FAD + Succinate ⇌ FADH2 + Fumarate | cytoplasm | 1.3.5.2 | (HMPREF1420_RS10135 and HMPREF1420_RS10130 and unknown gene) or WP_001945875.1 | -
fumarate reductase | 2-Demethylmenaquinol 8 + Fumarate → 2-Demethylmenaquinone 8 + Succinate | cytoplasm | 1.3.99.1 | 1159048.3.1577_22.peg or 1159048.3.1578_25.peg | -
fumarate reductase | Fumarate + Ubiquinol-8 → Ubiquinone-8 + Succinate | cytoplasm | 1.3.99.1 | - | -
Fumarase | Fumarate + H2O ⇌ L-malate | cytoplasm | 4.2.1.2 | 1159048.3.1349_36.peg | -
Malate dehydrogenase (ubiquinone 8 as acceptor) | L-malate + Ubiquinone-8 → Oxaloacetate + Ubiquinol-8 | cytoplasm | 1.1.5.4 | 1159048.3.51_40.peg | -